One subsystem of 171 (SBRG/bigg_models), a genome-scale metabolic model of an organism or community that the file does not name: 52 reactions and 92 genes.

reaction | equation | compartment | EC | gene rule | PMID
ATP synthase (four protons for one ATP) (periplasm) | Phosphate [cytosol] + 4 H+ [periplasm] + ADP [cytosol] <=> ATP [cytosol] + H2O [cytosol] + 3 H+ [cytosol] | several | 3.6.3.14 | ((Z5234 and Z5235 and Z5236) and (Z5229 and Z5230 and Z5231 and Z5232 and Z5233) and Z5238) or ((Z5234 and Z5235 and Z5236) and (Z5229 and Z5230 and Z5231 and Z5232 and Z5233)) | -
Gamma-butyrobetainyl-CoA: carnitine CoA transferase | gamma-butyrobetainyl-CoA + L-Carnitine <=> gamma-butyrobetaine + L-Carnitinyl-CoA | cytosol | 2.8.3.21 | Z0044 | -
Carnitine-CoA racemase | L-Carnitinyl-CoA <=> D-carnitinyl-CoA | cytosol | 5.1.1 | Z0042 | -
Crotonobetainyl-CoA: carnitine CoA transferase | L-Carnitine + crotonobetainyl-CoA <=> crotonobetaine + L-Carnitinyl-CoA | cytosol | 2.8.3.21 | Z0044 | -
Carnityl-CoA dehydratse | L-Carnitinyl-CoA <=> H2O + crotonobetainyl-CoA | cytosol | 4.2.1.149 | Z0042 | -
Crotonobetaine-CoA Ligase | ATP + CoA + crotonobetaine => crotonobetainyl-CoA + ADP + Phosphate | cytosol | - | Z0043 | -
Carnitine-CoA Ligase | ATP + CoA + L-Carnitine => L-Carnitinyl-CoA + ADP + Phosphate | cytosol | - | Z0043 | -
D-Carnitine-CoA Ligase | ATP + D-Carnitine + CoA => D-carnitinyl-CoA + ADP + Phosphate | cytosol | - | Z0043 | -
Cytochrome oxidase bd (ubiquinol-8: 2 protons) (periplasm) | 2 H+ [cytosol] + 0.5 O2 [cytosol] + Ubiquinol-8 [cytosol] => H2O [cytosol] + 2 H+ [periplasm] + Ubiquinone-8 [cytosol] | several | - | (Z1395 and Z1396) or (Z0900 and Z0901) | -
Cytochrome oxidase bo3 (ubiquinol-8: 4 protons) (periplasm) | 4 H+ [cytosol] + 0.5 O2 [cytosol] + Ubiquinol-8 [cytosol] => H2O [cytosol] + Ubiquinone-8 [cytosol] + 4 H+ [periplasm] | several | - | Z0532 and Z0533 and Z0534 and Z0535 | -
Formate dehydrogenase (quinone-8) (periplasm) | 2 H+ [cytosol] + Formate [periplasm] + Ubiquinone-8 [cytosol] => H+ [periplasm] + Ubiquinol-8 [cytosol] + CO2 [periplasm] | several | - | (Z5434 and Z5435 and Z2236) or (Z2236 and Z2235 and Z2234) | -
Glycerol-3-phosphate dehydrogenase (ubiquinone-8) | Glycerol 3-phosphate + Ubiquinone-8 => Dihydroxyacetone phosphate + Ubiquinol-8 | cytosol | - | (Z3499 and Z3500 and Z3501) or Z4786 | -
Glucose dehydrogenase (ubiquinone-8 as acceptor) (periplasm) | H2O [periplasm] + Ubiquinone-8 [cytosol] + D-Glucose [periplasm] => H+ [periplasm] + D-Gluconate [periplasm] + Ubiquinol-8 [cytosol] | several | - | Z0134 or Z1063 | -
Hydrogenase (ubiquinone-8: 2 protons) (periplasm) | 2 H+ [cytosol] + H2 [cytosol] + Ubiquinone-8 [cytosol] => 2 H+ [periplasm] + Ubiquinol-8 [cytosol] | several | - | (Z1389 and Z1390 and Z1391) or (Z4348 and Z4349 and Z4350 and Z4351) or (Z4027 and Z4028 and Z3747 and Z4030 and Z4031 and Z4032) | -
L-LACD2 | L-Lactate + Ubiquinone-8 => Pyruvate + Ubiquinol-8 | cytosol | - | Z5032 or (Z0384 and Z0385 and Z0386) | -
Pyruvate oxidase | H2O + Ubiquinone-8 + Pyruvate => Ubiquinol-8 + CO2 + Acetate | cytosol | - | Z1105 | -
D-lactate dehydrogenase | D-Lactate + Ubiquinone-8 => Pyruvate + Ubiquinol-8 | cytosol | - | Z3382 | -
NADH dehydrogenase (ubiquinone-8 & 3 protons) (periplasm) | 4 H+ [cytosol] + Ubiquinone-8 [cytosol] + NADH [cytosol] => 3 H+ [periplasm] + NAD+ [cytosol] + Ubiquinol-8 [cytosol] | several | 1.6.5.3 | Z3534 and Z3536 and Z3537 and Z3538 and Z3539 and Z3540 and Z3541 and Z3542 and Z3543 and Z3544 and Z3545 and Z3546 and Z3547 | -
NADH dehydrogenase (ubiquinone-8 ) | H+ + Ubiquinone-8 + NADH => NAD+ + Ubiquinol-8 | cytosol | - | Z1748 | -
NADPH Quinone Reductase (Ubiquinone-8) | H+ + NADPH + Ubiquinone-8 => NADP+ + Ubiquinol-8 | cytosol | - | Z4379 | -
NAD transhydrogenase | NADPH + NAD+ => NADP+ + NADH | cytosol | 1.6.1.1, 1.6.1.2, 1.6.1.3 | Z5521 or (Z2597 and Z2600) | -
Nitrate reductase (Ubiquinol-8) (periplasm) | 2 H+ [cytosol] + Nitrate [cytosol] + Ubiquinol-8 [cytosol] => H2O [cytosol] + Ubiquinone-8 [cytosol] + 2 H+ [periplasm] + Nitrite [cytosol] | several | - | (Z2247 and Z2246 and Z2002 and Z2001) or (Z2001 and Z2002 and Z2003 and Z2004) | -
Nitrite Reductase (NADH) | 5 H+ + 3 NADH + Nitrite => 3 NAD+ + 2 H2O + Ammonium | cytosol | 1.7.1.15, 1.7.1.4 | Z4726 and Z4727 | -
PPK2r | ATP + Diphosphate <=> Inorganic triphosphate + ADP | cytosol | - | Z3764 | -
PPKr | ATP + Phosphate <=> ADP + Diphosphate | cytosol | - | Z3764 | -
Quinol monooxygenase (Ubiquinol-8) | 2 O2 + Ubiquinol-8 => 2 H+ + Ubiquinone-8 + 2 Superoxide anion | cytosol | - | Z4380 | -
Succinate dehydrogenase (irreversible) | Ubiquinone-8 + Succinate => Ubiquinol-8 + Fumarate | cytosol | - | Z0875 and Z0876 and Z0877 and Z0878 | -
NAD(P) transhydrogenase (periplasm) | NADP+ [cytosol] + 2 H+ [periplasm] + NADH [cytosol] => 2 H+ [cytosol] + NAD+ [cytosol] + NADPH [cytosol] | several | 1.6.1.1 | Z2597 and Z2600 | -
Thioredoxin reductase (NADPH) | H+ + NADPH + Oxidized thioredoxin => NADP+ + Reduced thioredoxin | cytosol | 1.6.4.5, 1.8.1.9 | (Z5291 and Z1232) or (Z1232 and Z3867) | -
Cytochrome oxidase bd (menaquinol-8: 2 protons) (periplasm) | 2 H+ [cytosol] + 0.5 O2 [cytosol] + Menaquinol 8 [cytosol] => Menaquinone 8 [cytosol] + H2O [cytosol] + 2 H+ [periplasm] | several | - | Z1395 and Z1396 | -
Formate Dehydrogenase (menaquinone-8) (periplasm) | 2 H+ [cytosol] + Menaquinone 8 [cytosol] + Formate [periplasm] => H+ [periplasm] + Menaquinol 8 [cytosol] + CO2 [periplasm] | several | - | (Z2236 and Z2235 and Z2234) or (Z5434 and Z5435 and Z2236) | -
Dimethyl sulfoxide reductase (Menaquinol 8) | Menaquinol 8 + Dimethyl sulfoxide => H2O + Dimethyl sulfide + Menaquinone 8 | cytosol | - | Z1240 and Z1241 and Z1242 | -
Glycerol-3-phosphate dehydrogenase (menaquinone-8) | Menaquinone 8 + Glycerol 3-phosphate => Menaquinol 8 + Dihydroxyacetone phosphate | cytosol | - | Z3499 and Z3500 and Z3501 | -
Dimethyl sulfoxide reductase (Menaquinol 8) (periplasm) | Dimethyl sulfoxide [periplasm] + Menaquinol 8 [cytosol] => Menaquinone 8 [cytosol] + H2O [periplasm] + Dimethyl sulfide [periplasm] | several | - | Z2925 and Z2926 | -
Hydrogenase (menaquinone8: 2 protons) (periplasm) | 2 H+ [cytosol] + H2 [cytosol] + Menaquinone 8 [cytosol] => Menaquinol 8 [cytosol] + 2 H+ [periplasm] | several | - | (Z1389 and Z1390 and Z1391) or (Z4348 and Z4349 and Z4350 and Z4351) | -
Nitrate reductase (Menaquinol-8) (periplasm) | 2 H+ [cytosol] + Menaquinol 8 [cytosol] + Nitrate [cytosol] => 2 H+ [periplasm] + H2O [cytosol] + Nitrite [cytosol] + Menaquinone 8 [cytosol] | several | - | (Z2247 and Z2246 and Z2002 and Z2001) or (Z2001 and Z2002 and Z2003 and Z2004) | -
L-LACD3 | Menaquinone 8 + L-Lactate => Menaquinol 8 + Pyruvate | cytosol | - | Z5032 or (Z0384 and Z0385 and Z0386) | -
Quinol monooxygenase (menaquinol 8) | Menaquinol 8 + 2 O2 => 2 H+ + Menaquinone 8 + 2 Superoxide anion | cytosol | - | Z4380 | -
NADH dehydrogenase (menaquinone-8 & 0 protons) | H+ + Menaquinone 8 + NADH => Menaquinol 8 + NAD+ | cytosol | - | Z1748 | -
Trimethylamine N-oxide reductase (menaquinol 8) | H+ + Trimethylamine N-oxide + Menaquinol 8 => H2O + Menaquinone 8 + trimethylamine | cytosol | - | Z1240 and Z1241 and Z1242 | -
NADH dehydrogenase (menaquinone-8 & 3 protons) (periplasm) | 4 H+ [cytosol] + Menaquinone 8 [cytosol] + NADH [cytosol] => 3 H+ [periplasm] + Menaquinol 8 [cytosol] + NAD+ [cytosol] | several | 1.6.5.3 | Z3534 and Z3536 and Z3537 and Z3538 and Z3539 and Z3540 and Z3541 and Z3542 and Z3543 and Z3544 and Z3545 and Z3546 and Z3547 | -
Trimethylamine N-oxide reductase (menaquinol 8) (periplasm) | Trimethylamine N-oxide [periplasm] + Menaquinol 8 [cytosol] + H+ [periplasm] => trimethylamine [periplasm] + H2O [periplasm] + Menaquinone 8 [cytosol] | several | - | (Z1414 and Z1415) or (Z2925 and Z2926) | -
NADPH Quinone Reductase (Menaquinone-8) | H+ + NADPH + Menaquinone 8 => NADP+ + Menaquinol 8 | cytosol | - | Z4379 | -
Dimethyl sulfoxide reductase (Demethylmenaquinol 8) | Dimethyl sulfoxide + 2-Demethylmenaquinol 8 => 2-Demethylmenaquinone 8 + H2O + Dimethyl sulfide | cytosol | - | Z1240 and Z1241 and Z1242 | -
Glycerol-3-phosphate dehydrogenase (demethylmenaquinone-8) | 2-Demethylmenaquinone 8 + Glycerol 3-phosphate => Dihydroxyacetone phosphate + 2-Demethylmenaquinol 8 | cytosol | 1.1.99.5 | Z3499 and Z3500 and Z3501 | -
Dimethyl sulfoxide reductase (Demethylmenaquinol 8) (periplasm) | Dimethyl sulfoxide [periplasm] + 2-Demethylmenaquinol 8 [cytosol] => 2-Demethylmenaquinone 8 [cytosol] + H2O [periplasm] + Dimethyl sulfide [periplasm] | several | - | Z2925 and Z2926 | -
Hydrogenase (Demethylmenaquinone-8: 2 protons) (periplasm) | 2 H+ [cytosol] + 2-Demethylmenaquinone 8 [cytosol] + H2 [cytosol] => 2-Demethylmenaquinol 8 [cytosol] + 2 H+ [periplasm] | several | 1.18.99.1 | (Z1389 and Z1390 and Z1391) or (Z4348 and Z4349 and Z4350 and Z4351) | -
Trimethylamine N-oxide reductase (demethylmenaquinol 8) | H+ + Trimethylamine N-oxide + 2-Demethylmenaquinol 8 => 2-Demethylmenaquinone 8 + H2O + trimethylamine | cytosol | - | Z1240 and Z1241 and Z1242 | -
NADH dehydrogenase (demethylmenaquinone-8 & 3 protons) (periplasm) | 4 H+ [cytosol] + 2-Demethylmenaquinone 8 [cytosol] + NADH [cytosol] => NAD+ [cytosol] + 3 H+ [periplasm] + 2-Demethylmenaquinol 8 [cytosol] | several | 1.6.5.3 | Z3534 and Z3536 and Z3537 and Z3538 and Z3539 and Z3540 and Z3541 and Z3542 and Z3543 and Z3544 and Z3545 and Z3546 and Z3547 | -
Trimethylamine N-oxide reductase (demethylmenaquinol 8) (periplasm) | H+ [periplasm] + Trimethylamine N-oxide [periplasm] + 2-Demethylmenaquinol 8 [cytosol] => trimethylamine [periplasm] + H2O [periplasm] + 2-Demethylmenaquinone 8 [cytosol] | several | - | (Z1414 and Z1415) or (Z2925 and Z2926) | -
NADH dehydrogenase (demethylmenaquinone-8 & 0 protons) | H+ + 2-Demethylmenaquinone 8 + NADH => 2-Demethylmenaquinol 8 + NAD+ | cytosol | - | Z1748 | -
NADPH Quinone Reductase (2-Demethylmenaquinone-8) | 2-Demethylmenaquinone 8 + H+ + NADPH => NADP+ + 2-Demethylmenaquinol 8 | cytosol | - | Z4379 | -

Genes: Z5234, Z5235, Z5236, Z5229, Z5230, Z5231, Z5232, Z5233, Z5238, Z0044, Z0043, Z0042, Z1395, Z1396, Z0900, Z0901, Z0532, Z0533, Z0534, Z0535, Z1240, Z1241, Z1242, Z2925, Z2926, Z5434, Z5435, Z2236, Z2235, Z2234, Z3499, Z3500, Z3501, Z4786, Z0134, Z1063, Z1389, Z1390, Z1391, Z4348, Z4349, Z4350, Z4351, Z4027, Z4028, Z3747, Z4030, Z4031, Z4032, Z5032, Z0384, Z0385, Z0386, Z3382, Z1748, Z3534, Z3536, Z3537, Z3538, Z3539, Z3540, Z3541, Z3542, Z3543, Z3544, Z3545, Z3546, Z3547, Z4379, Z5521, Z2597, Z2600, Z2247, Z2246, Z2002, Z2001, Z2003, Z2004, Z4726, Z4727, Z1105, Z3764, Z4380, Z0875, Z0876, Z0877, Z0878, Z1414, Z1415, Z5291, Z1232, Z3867

Subsystem: Oxidative Phosphorylation